AGORA2 Salmonella enterica subsp enterica serovar Typhimurium str SL1344: Glycerophospholipid metabolism (part 2 of 2)
Organism: Salmonella enterica subsp enterica serovar Typhimurium str SL1344
203 reactions and 70 genes.

- Glycerol 3-phosphate + H+ + fa1coa,Iso-C14:0 CoA Isotetradecanoyl-CoA -> 1-isotetradecanoyl-sn-glycerol 3-phosphate (12-methyl-tridecanoyl, iso-C14) + CoA in the cytosol. isotetradecanoyl-glycerol-3-phosphate O-acyltransferase (EC 2.3.1.15), encoded by (SL1344_RS21740 or WP_001272784.1) or (SL1344_RS16580 and SL1344_RS05880).
- 1-isotetradecanoyl-sn-glycerol 3-phosphate (12-methyl-tridecanoyl, iso-C14) + fa1coa,Iso-C14:0 CoA Isotetradecanoyl-CoA -> CoA + H+ + 1,2-diisotetradecanoyl-sn-glycerol 3-phosphate (12-methyl-tridecanoyl, iso-C14) in the cytosol. isotetradecanoyl-1-acylglycerol-3-phosphate O-acyltransferase (EC 2.3.1.51), encoded by WP_000965730.1 or SL1344_RS16410.
- CTP + H+ + 1,2-diisotetradecanoyl-sn-glycerol 3-phosphate (12-methyl-tridecanoyl, iso-C14) -> CDP-1,2-diisotetradecanoylglycerol (12-methyl-tridecanoyl, iso-C14) + Diphosphate in the cytosol. isotetradecanoyl-phosphatidate cytidylyltransferase (EC 2.7.7.41), encoded by WP_000922422.1 or SL1344_RS01125.
- CDP-1,2-diisotetradecanoylglycerol (12-methyl-tridecanoyl, iso-C14) + Glycerol 3-phosphate -> CMP + H+ + Phosphatidylglycerophosphate (12-methyltridecanoyl, iso-C14) in the cytosol. isotetradecanoyl-CDPdiacylglycerolsn-glycerol-3-phosphate 3-phosphatidyltransferase (EC 2.7.8.5), encoded by WP_001160192.1 or SL1344_RS09730.
- H2O + Phosphatidylglycerophosphate (12-methyltridecanoyl, iso-C14) -> Phosphatidylglycerol (12-methyltridecanoyl, iso-C14) + phosphate in the cytosol. isotetradecanoyl-Phosphatidylglycerophosphate phosphohydrolase (EC 3.1.3.27), encoded by (SL1344_RS02150 or WP_000154063.1) or (WP_000948651.1 or SL1344_RS08545).
- CDP-1,2-diisotetradecanoylglycerol (12-methyl-tridecanoyl, iso-C14) + L-serine -> CMP + H+ + Phosphatidylserine (12-methyl-tridecanoyl, iso-C14) in the cytosol. isotetradecanoyl-CDPdiacylglycerol-serine O-phosphatidyltransferase (EC 2.7.8.8), encoded by SL1344_RS13620.
- H+ + Phosphatidylserine (12-methyl-tridecanoyl, iso-C14) -> CO2 + Phosphatidylethanolamine (12-methyl-tridecanoyl, iso-C14) in the cytosol. isotetradecanoyl-phosphatidylserine decarboxylase (EC 4.1.1.65), encoded by SL1344_RS22325.
- Glycerol 3-phosphate + H+ + fa3coa,Iso-C15:0 CoA Isopentadecanoyl-CoA -> 1-isopentadecanoyl-sn-glycerol 3-phosphate (13-methyl-tetradecanoyl, iso-C15) + CoA in the cytosol. isopentadecanoyl-glycerol-3-phosphate O-acyltransferase (EC 2.3.1.15), encoded by (SL1344_RS21740 or WP_001272784.1) or (SL1344_RS16580 and SL1344_RS05880).
- 1-isopentadecanoyl-sn-glycerol 3-phosphate (13-methyl-tetradecanoyl, iso-C15) + fa3coa,Iso-C15:0 CoA Isopentadecanoyl-CoA -> CoA + H+ + 1,2-diisopentadecanoyl-sn-glycerol 3-phosphate (13-methyl-tetradecanoyl, iso-C15) in the cytosol. isopentadecanoyl-1-acylglycerol-3-phosphate O-acyltransferase (EC 2.3.1.51), encoded by SL1344_RS16410 or WP_000965730.1.
- CTP + H+ + 1,2-diisopentadecanoyl-sn-glycerol 3-phosphate (13-methyl-tetradecanoyl, iso-C15) -> CDP-1,2-diisopentadecanoylglycerol (13-methyl-tetradecanoyl, iso-C15) + Diphosphate in the cytosol. isopentadecanoyl-phosphatidate cytidylyltransferase (EC 2.7.7.41), encoded by WP_000922422.1 or SL1344_RS01125.
- CDP-1,2-diisopentadecanoylglycerol (13-methyl-tetradecanoyl, iso-C15) + Glycerol 3-phosphate -> CMP + H+ + Phosphatidylglycerophosphate (13-methyltetradecanoyl, iso-C15) in the cytosol. isopentadecanoyl-CDPdiacylglycerolsn-glycerol-3-phosphate 3-phosphatidyltransferase (EC 2.7.8.5), encoded by WP_001160192.1 or SL1344_RS09730.
- H2O + Phosphatidylglycerophosphate (13-methyltetradecanoyl, iso-C15) -> Phosphatidylglycerol (13-methyltetradecanoyl, iso-C15) + phosphate in the cytosol. isopentadecanoyl-Phosphatidylglycerophosphate phosphohydrolase (EC 3.1.3.27), encoded by (WP_000154063.1 or SL1344_RS02150) or (WP_000948651.1 or SL1344_RS08545).
- CDP-1,2-diisopentadecanoylglycerol (13-methyl-tetradecanoyl, iso-C15) + L-serine -> CMP + H+ + Phosphatidylserine (13-methyl-tetradecanoyl, iso-C15) in the cytosol. isopentadecanoyl-CDPdiacylglycerol-serine O-phosphatidyltransferase (EC 2.7.8.8), encoded by SL1344_RS13620.
- H+ + Phosphatidylserine (13-methyl-tetradecanoyl, iso-C15) -> CO2 + Phosphatidylethanolamine (13-methyl-tetradecanoyl, iso-C15) in the cytosol. isopentadecanoyl-phosphatidylserine decarboxylase (EC 4.1.1.65), encoded by SL1344_RS22325.
- Glycerol 3-phosphate + H+ + fa6coa,Iso-C16:0 CoA Isohexadecanoyl-CoA -> 1-isohexadecanoyl-sn-glycerol 3-phosphate (14-methyl-pentadecanoyl, iso-C16) + CoA in the cytosol. isohexadecanoyl-glycerol-3-phosphate O-acyltransferase (EC 2.3.1.15), encoded by (WP_001272784.1 or SL1344_RS21740) or (SL1344_RS05880 and SL1344_RS16580).
- 1-isohexadecanoyl-sn-glycerol 3-phosphate (14-methyl-pentadecanoyl, iso-C16) + fa6coa,Iso-C16:0 CoA Isohexadecanoyl-CoA -> CoA + H+ + 1,2-diisohexadecanoyl-sn-glycerol 3-phosphate (14-methyl-pentadecanoyl, iso-C16) in the cytosol. isohexadecanoyl-1-acylglycerol-3-phosphate O-acyltransferase (EC 2.3.1.51), encoded by SL1344_RS16410 or WP_000965730.1.
- CTP + H+ + 1,2-diisohexadecanoyl-sn-glycerol 3-phosphate (14-methyl-pentadecanoyl, iso-C16) -> CDP-1,2-diisohexadecanoylglycerol (14-methyl-pentadecanoyl, iso-C16) + Diphosphate in the cytosol. isohexadecanoyl-phosphatidate cytidylyltransferase (EC 2.7.7.41), encoded by SL1344_RS01125 or WP_000922422.1.
- CDP-1,2-diisohexadecanoylglycerol (14-methyl-pentadecanoyl, iso-C16) + Glycerol 3-phosphate -> CMP + H+ + Phosphatidylglycerophosphate (14-methylpentadecanoyl, iso-C16) in the cytosol. isohexadecanoyl-CDPdiacylglycerolsn-glycerol-3-phosphate 3-phosphatidyltransferase (EC 2.7.8.5), encoded by WP_001160192.1 or SL1344_RS09730.
- H2O + Phosphatidylglycerophosphate (14-methylpentadecanoyl, iso-C16) -> Phosphatidylglycerol (14-methylpentadecanoyl, iso-C16) + phosphate in the cytosol. isohexadecanoyl-Phosphatidylglycerophosphate phosphohydrolase (EC 3.1.3.27), encoded by (SL1344_RS02150 or WP_000154063.1) or (SL1344_RS08545 or WP_000948651.1).
- CDP-1,2-diisohexadecanoylglycerol (14-methyl-pentadecanoyl, iso-C16) + L-serine -> CMP + H+ + Phosphatidylserine (14-methyl-pentadecanoyl, iso-C16) in the cytosol. isohexadecanoyl-CDPdiacylglycerol-serine O-phosphatidyltransferase (EC 2.7.8.8), encoded by SL1344_RS13620.
- H+ + Phosphatidylserine (14-methyl-pentadecanoyl, iso-C16) -> CO2 + Phosphatidylethanolamine (14-methyl-pentadecanoyl, iso-C16) in the cytosol. isohexadecanoyl-phosphatidylserine decarboxylase (EC 4.1.1.65), encoded by SL1344_RS22325.
- Glycerol 3-phosphate + fa11coa, Iso-C17:0 CoA Isoheptadecanoyl-CoA -> 1-isoheptadecanoyl-sn-glycerol 3-phosphate (15-methyl-hexadecanoyl, iso-C17) + CoA in the cytosol. isoheptadecanoyl-glycerol-3-phosphate O-acyltransferase (EC 2.3.1.15), encoded by (WP_001272784.1 or SL1344_RS21740) or (SL1344_RS05880 and SL1344_RS16580).
- 1-isoheptadecanoyl-sn-glycerol 3-phosphate (15-methyl-hexadecanoyl, iso-C17) + fa11coa, Iso-C17:0 CoA Isoheptadecanoyl-CoA -> CoA + 1,2-diisoheptadecanoyl-sn-glycerol 3-phosphate (15-methyl-hexadecanoyl, iso-C17) in the cytosol. isoheptadecanoyl-1-acylglycerol-3-phosphate O-acyltransferase (EC 2.3.1.51), encoded by SL1344_RS16410 or WP_000965730.1.
- CTP + H+ + 1,2-diisoheptadecanoyl-sn-glycerol 3-phosphate (15-methyl-hexadecanoyl, iso-C17) -> CDP-1,2-diisoheptadecanoylglycerol (15-methyl-hexadecanoyl, iso-C17) + Diphosphate in the cytosol. isoheptadecanoyl-phosphatidate cytidylyltransferase (EC 2.7.7.41), encoded by WP_000922422.1 or SL1344_RS01125.
- CDP-1,2-diisoheptadecanoylglycerol (15-methyl-hexadecanoyl, iso-C17) + Glycerol 3-phosphate -> CMP + H+ + Phosphatidylglycerophosphate (15-methyl-hexadecanoyl, iso-C17) in the cytosol. isoheptadecanoyl-CDPdiacylglycerolsn-glycerol-3-phosphate 3-phosphatidyltransferase (EC 2.7.8.5), encoded by WP_001160192.1 or SL1344_RS09730.
- H2O + Phosphatidylglycerophosphate (15-methyl-hexadecanoyl, iso-C17) -> Phosphatidylglycerol (15-methyl-hexadecanoyl, iso-C17) + phosphate in the cytosol. isoheptadecanoyl-Phosphatidylglycerophosphate phosphohydrolase (EC 3.1.3.27), encoded by (WP_000154063.1 or SL1344_RS02150) or (WP_000948651.1 or SL1344_RS08545).
- CDP-1,2-diisoheptadecanoylglycerol (15-methyl-hexadecanoyl, iso-C17) + L-serine -> CMP + H+ + Phosphatidylserine (15-methyl-hexadecanoyl, iso-C17) in the cytosol. isoheptadecanoyl-CDPdiacylglycerol-serine O-phosphatidyltransferase (EC 2.7.8.8), encoded by SL1344_RS13620.
- H+ + Phosphatidylserine (15-methyl-hexadecanoyl, iso-C17) -> CO2 + Phosphatidylethanolamine (15-methyl-hexadecanoyl, iso-C17) in the cytosol. isoheptadecanoyl-phosphatidylserine decarboxylase (EC 4.1.1.65), encoded by SL1344_RS22325.
- Glycerol 3-phosphate + NAD+ <-> Dihydroxyacetone phosphate + H+ + NADH in the cytosol. Glycerol-3-Phosphate Dehydrogenase (NAD) (EC 1.1.1.94), encoded by SL1344_RS19065 or SL1344_RS19065.
- Dihydroxyacetone phosphate + H2O -> glycerone + phosphate in the cytosol. Alkaline Phosphatase (EC 3.1.3.1), encoded by WP_000174970.1 or (WP_000217910.1 or WP_010988986.1 or WP_000985572.1).
- Acyl coenzyme A + Dihydroxyacetone phosphate <-> 1-acylglycerone 3-phosphate(2-) + CoA + H+ in the cytosol. Acyl-CoA:glycerone-phosphate O-acyltransferase, encoded by WP_001122767.1 or SL1344_RS21470.
- Glycerol 3-phosphate + NADP+ -> Dihydroxyacetone phosphate + H+ + NADPH in the cytosol. glycerol-3-phosphate dehydrogenase (NADP) (EC 1.1.1.94), encoded by SL1344_RS19065 or SL1344_RS19065.
- Glycerol 3-phosphate + Ubiquinone-8 -> Dihydroxyacetone phosphate + Ubiquinol-8 in the cytosol. glycerol-3-phosphate dehydrogenase (ubiquinone-8) (EC 1.1.99.5), encoded by WP_000448179.1.
- Glycerol 3-phosphate + Menaquinone 8 -> Dihydroxyacetone phosphate + Menaquinol 8 in the cytosol. glycerol-3-phosphate dehydrogenase (menaquinone-8) (EC 1.1.99.5), encoded by SL1344_RS18185 or ((SL1344_RS11730 or WP_000667146.1) and SL1344_RS11725).
- 2-Demethylmenaquinone 8 + Glycerol 3-phosphate -> 2-Demethylmenaquinol 8 + Dihydroxyacetone phosphate in the cytosol. glycerol-3-phosphate dehydrogenase (demethylmenaquinone-8) (EC 1.1.99.5), encoded by SL1344_RS18185 or ((WP_000667146.1 or SL1344_RS11730) and SL1344_RS11725).
- FAD + Glycerol 3-phosphate -> Dihydroxyacetone phosphate + FADH2 in the cytosol. glycerol 3 phosphate dehydrogenase FAD irreversible, encoded by (SL1344_RS11730 or WP_000667146.1) or SL1344_RS18185 or SL1344_RS11725 or WP_000448179.1.
- CDP-1,2-ditetradecanoylglycerol + L-serine -> CMP + H+ + phosphatidylserine (ditetradecanoyl, n-C14:0) in the cytosol. Phosphatidylserine syntase (n-C14:0) (EC 2.7.8.8), encoded by SL1344_RS13620.
- H+ + phosphatidylserine (ditetradecanoyl, n-C14:0) -> CO2 + phosphatidylethanolamine (ditetradecanoyl, n-C14:0) in the cytosol. Phosphatidylserine decarboxylase (n-C14:0) (EC 4.1.1.65), encoded by SL1344_RS22325.
- N-Acyl-L-amino acid + H2O <-> R total + H+ + L-2-Amino acid in the cytosol. N-Acyl-L-amino-acid amidohydrolase, encoded by WP_001277825.1.
- ATP + CoA + Pimelate -> AMP + Pimeloyl-CoA + Diphosphate in the cytosol. 6-carboxyhexanoate-CoA ligase (EC 6.2.1.14), no gene assigned.
- 1,2-Diacyl-sn-glycerol (didodecanoyl, n-C12:0) + ATP -> ADP + H+ + 1,2-didodecanoyl-sn-glycerol 3-phosphate in the cytosol. diacylglycerol kinase (n-C12:0) (EC 2.7.1.107), encoded by SL1344_RS21745 or WP_000002902.1.
- 1,2-Diacyl-sn-glycerol (ditetradecanoyl, n-C14:0) + ATP -> ADP + H+ + 1,2-ditetradecanoyl-sn-glycerol 3-phosphate in the cytosol. diacylglycerol kinase (n-C14:0) (EC 2.7.1.107), encoded by SL1344_RS21745 or WP_000002902.1.
- 1,2-Diacyl-sn-glycerol (ditetradec-7-enoyl, n-C14:1) + ATP -> ADP + H+ + 1,2-ditetradec-7-enoyl-sn-glycerol 3-phosphate in the cytosol. diacylglycerol kinase (n-C14:1) (EC 2.7.1.107), encoded by WP_000002902.1 or SL1344_RS21745.
- 1,2-Diacyl-sn-glycerol (dihexadecanoyl, n-C16:0) + ATP -> ADP + H+ + 1,2-dihexadecanoyl-sn-glycerol 3-phosphate in the cytosol. diacylglycerol kinase (n-C16:0) (EC 2.7.1.107), encoded by SL1344_RS21745 or WP_000002902.1.
- 1,2-Diacyl-sn-glycerol (dihexadec-9-enoyl, n-C16:1) + ATP -> ADP + H+ + 1,2-dihexadec-9-enoyl-sn-glycerol 3-phosphate in the cytosol. diacylglycerol kinase (n-C16:1) (EC 2.7.1.107), encoded by SL1344_RS21745 or WP_000002902.1.
- 1,2-Diacyl-sn-glycerol (dioctadecanoyl, n-C18:0) + ATP -> ADP + H+ + 1,2-dioctadecanoyl-sn-glycerol 3-phosphate in the cytosol. diacylglycerol kinase (n-C18:0) (EC 2.7.1.107), encoded by WP_000002902.1 or SL1344_RS21745.
- 1,2-Diacyl-sn-glycerol (dioctadec-11-enoyl, n-C18:1) + ATP -> ADP + H+ + 1,2-dioctadec-11-enoyl-sn-glycerol 3-phosphate in the cytosol. diacylglycerol kinase (n-C18:1) (EC 2.7.1.107), encoded by WP_000002902.1 or SL1344_RS21745.
- (2-Aminoethyl)phosphonate + CTP + H+ -> CMP-2-aminoethylphosphonate + Diphosphate in the cytosol. Ethanolamine-Phosphate Cytidylyltransferase (EC 2.7.7.14), encoded by SL1344_RS03260.
- sn-Glycero-3-phosphocholine + H2O -> Choline + Glycerol 3-phosphate + H+ in the cytosol. Glycerophosphodiester Phosphodiesterase (Glycerophosphocholine) (EC 3.1.4.2, 3.1.4.46), encoded by (WP_000073548.1 or SL1344_RS18315 or WP_000858952.1) or SL1344_RS11715.
- Choline + NADP+ <-> betaine aldehyde + H+ + NADPH in the cytosol. Choline dehydrogenase (NADP), encoded by WP_001058724.1 or SL1344_RS07805 or SL1344_RS08735 or WP_000864924.1 or SL1344_RS23010 or WP_000152563.1.
- cholesterol + Phosphatidylcholine -> lysophosphatidylcholine + cholesterol ester in the cytosol. Phosphatidylcholine:Sterol O-Acyltransferase (EC 2.3.1.43), encoded by WP_000118956.1 or SL1344_RS04025.
- 2-Acyl-Sn-Glycero-3-Phosphocholine <-> lysophosphatidylcholine in the cytosol. Lysolecithin 2,3-acylmutase, encoded by SL1344_RS17010 or WP_000071169.1.
- 1,2-Dianteisoheptadecanoyl-sn-glycerol + ATP -> ADP + H+ + 1,2-dianteisoheptadecanoyl-sn-glycerol 3-phosphate (14-methyl-hexadecanoyl, anteiso-C17) in the cytosol. anteisoheptadecanoyl-Diacylglycerol kinase (EC 2.7.1.107), encoded by SL1344_RS21745 or WP_000002902.1.
- 1,2-Dianteisopentadecanoyl-sn-glycerol + ATP -> ADP + H+ + 1,2-dianteisopentadecanoyl-sn-glycerol 3-phosphate (12-methyl-tetradecanoyl, anteiso-C15) in the cytosol. anteisopentadecanoyl-Diacylglycerol kinase (EC 2.7.1.107), encoded by WP_000002902.1 or SL1344_RS21745.
- 1,2-Diisoheptadecanoyl-sn-glycerol + ATP -> ADP + H+ + 1,2-diisoheptadecanoyl-sn-glycerol 3-phosphate (15-methyl-hexadecanoyl, iso-C17) in the cytosol. isoheptadecanoyl-Diacylglycerol kinase (EC 2.7.1.107), encoded by SL1344_RS21745 or WP_000002902.1.
- 1,2-Diisohexadecanoyl-sn-glycerol + ATP -> ADP + H+ + 1,2-diisohexadecanoyl-sn-glycerol 3-phosphate (14-methyl-pentadecanoyl, iso-C16) in the cytosol. isohexadecanoyl-Diacylglycerol kinase (EC 2.7.1.107), encoded by WP_000002902.1 or SL1344_RS21745.
- 1,2-Diisopentadecanoyl-sn-glycerol + ATP -> ADP + H+ + 1,2-diisopentadecanoyl-sn-glycerol 3-phosphate (13-methyl-tetradecanoyl, iso-C15) in the cytosol. isopentadecanoyl-Diacylglycerol kinase (EC 2.7.1.107), encoded by SL1344_RS21745 or WP_000002902.1.
- 1,2-Diisotetradecanoyl-sn-glycerol + ATP -> ADP + H+ + 1,2-diisotetradecanoyl-sn-glycerol 3-phosphate (12-methyl-tridecanoyl, iso-C14) in the cytosol. isotetradecanoyl-Diacylglycerol kinase (EC 2.7.1.107), encoded by WP_000002902.1 or SL1344_RS21745.
- 1-Acyl-sn-glycero-3-phosphoethanolamine (n-C12:0) + H2O -> laurate + sn-Glycero-3-phosphoethanolamine + H+ in the cytosol. Lysophospholipase L1 (2-acylglycerophosphoethanolamine, n-C12:0) (EC 3.1.1.5), encoded by WP_000487685.1 or SL1344_RS20365.
- sn-Glycero-3-phosphoethanolamine + H2O -> Ethanolamine + Glycerol 3-phosphate + H+ in the cytosol. Glycerophosphodiester phosphodiesterase (Glycerophosphoethanolamine) (EC 3.1.4.46), encoded by (WP_000073548.1 or SL1344_RS18315 or WP_000858952.1) or SL1344_RS11715.
- 1-Acyl-sn-glycero-3-phosphoethanolamine (n-C14:0) + H2O -> sn-Glycero-3-phosphoethanolamine + H+ + tetradecanoate (n-C14:0) in the cytosol. Lysophospholipase L1 (2-acylglycerophosphoethanolamine, n-C14:0) (EC 3.1.1.5), encoded by WP_000487685.1 or SL1344_RS20365.
- 1-Acyl-sn-glycero-3-phosphoethanolamine (n-C14:1) + H2O -> sn-Glycero-3-phosphoethanolamine + H+ + tetradecenoate (n-C14:1) in the cytosol. Lysophospholipase L1 (2-acylglycerophosphoethanolamine, n-C14:1) (EC 3.1.1.5), encoded by SL1344_RS20365 or WP_000487685.1.
- 1-Acyl-sn-glycero-3-phosphoethanolamine (n-C16:0) + H2O -> sn-Glycero-3-phosphoethanolamine + H+ + Hexadecanoate (n-C16:0) in the cytosol. Lysophospholipase L1 (2-acylglycerophosphoethanolamine, n-C16:0) (EC 3.1.1.5), encoded by WP_000487685.1 or SL1344_RS20365.
- 1-Acyl-sn-glycero-3-phosphoethanolamine (n-C16:1) + H2O -> sn-Glycero-3-phosphoethanolamine + H+ + Hexadecenoate (n-C16:1) in the cytosol. Lysophospholipase L1 (2-acylglycerophosphoethanolamine, n-C16:1) (EC 3.1.1.5), encoded by WP_000487685.1 or SL1344_RS20365.
- 1-Acyl-sn-glycero-3-phosphoethanolamine (n-C18:0) + H2O -> sn-Glycero-3-phosphoethanolamine + H+ + octadecanoate (n-C18:0) in the cytosol. Lysophospholipase L1 (2-acylglycerophosphoethanolamine, n-C18:0) (EC 3.1.1.5), encoded by WP_000487685.1 or SL1344_RS20365.
- 1-Acyl-sn-glycero-3-phosphoethanolamine (n-C18:1) + H2O -> sn-Glycero-3-phosphoethanolamine + H+ + octadecenoate (n-C18:1) in the cytosol. Lysophospholipase L1 (2-acylglycerophosphoethanolamine, n-C18:1) (EC 3.1.1.5), encoded by WP_000487685.1 or SL1344_RS20365.
- 1-Acyl-sn-glycero-3-phosphoglycerol (n-C12:0) + H2O -> laurate + Glycerophosphoglycerol + H+ in the cytosol. Lysophospholipase L1 (2-acylglycerophosphoglycerol, n-C12:0) (EC 3.1.1.5), encoded by SL1344_RS20365 or WP_000487685.1.
- Glycerophosphoglycerol + H2O -> Glycerol 3-phosphate + Glycerol + H+ in the cytosol. Glycerophosphodiester phosphodiesterase (Glycerophosphoglycerol) (EC 3.1.4.46), encoded by (SL1344_RS18315 or WP_000073548.1 or WP_000858952.1) or SL1344_RS11715.
- 1-Acyl-sn-glycero-3-phosphoglycerol (n-C14:0) + H2O -> Glycerophosphoglycerol + H+ + tetradecanoate (n-C14:0) in the cytosol. Lysophospholipase L1 (2-acylglycerophosphoglycerol, n-C14:0) (EC 3.1.1.5), encoded by SL1344_RS20365 or WP_000487685.1.
- 1-Acyl-sn-glycero-3-phosphoglycerol (n-C14:1) + H2O -> Glycerophosphoglycerol + H+ + tetradecenoate (n-C14:1) in the cytosol. Lysophospholipase L1 (2-acylglycerophosphoglycerol, n-C14:1) (EC 3.1.1.5), encoded by WP_000487685.1 or SL1344_RS20365.
- 1-Acyl-sn-glycero-3-phosphoglycerol (n-C16:0) + H2O -> Glycerophosphoglycerol + H+ + Hexadecanoate (n-C16:0) in the cytosol. Lysophospholipase L1 (2-acylglycerophosphoglycerol, n-C16:0) (EC 3.1.1.5), encoded by WP_000487685.1 or SL1344_RS20365.
- 1-Acyl-sn-glycero-3-phosphoglycerol (n-C16:1) + H2O -> Glycerophosphoglycerol + H+ + Hexadecenoate (n-C16:1) in the cytosol. Lysophospholipase L1 (2-acylglycerophosphoglycerol, n-C16:1) (EC 3.1.1.5), encoded by SL1344_RS20365 or WP_000487685.1.
- 1-Acyl-sn-glycero-3-phosphoglycerol (n-C18:0) + H2O -> Glycerophosphoglycerol + H+ + octadecanoate (n-C18:0) in the cytosol. Lysophospholipase L1 (2-acylglycerophosphoglycerol, n-C18:0) (EC 3.1.1.5), encoded by WP_000487685.1 or SL1344_RS20365.
- 1-Acyl-sn-glycero-3-phosphoglycerol (n-C18:1) + H2O -> Glycerophosphoglycerol + H+ + octadecenoate (n-C18:1) in the cytosol. Lysophospholipase L1 (2-acylglycerophosphoglycerol, n-C18:1) (EC 3.1.1.5), encoded by WP_000487685.1 or SL1344_RS20365.
- 2-dodecanoyl-sn-glycerol 3-phosphate + H2O -> laurate + Glycerol 3-phosphate + 2 H+ in the cytosol. Lysophospholipase L2 (2-acylglycerophosphotidate, n-C12:0) (EC 3.1.1.5), encoded by WP_000487685.1 or SL1344_RS20365.
- 2-tetradecanoyl-sn-glycerol 3-phosphate + H2O -> Glycerol 3-phosphate + 2 H+ + tetradecanoate (n-C14:0) in the cytosol. Lysophospholipase L2 (2-acylglycerophosphotidate, n-C14:0) (EC 3.1.1.5), encoded by SL1344_RS20365 or WP_000487685.1.
- 2-tetradec-7-enoyl-sn-glycerol 3-phosphate + H2O -> Glycerol 3-phosphate + 2 H+ + tetradecenoate (n-C14:1) in the cytosol. Lysophospholipase L2 (2-acylglycerophosphotidate, n-C14:1) (EC 3.1.1.5), encoded by SL1344_RS20365 or WP_000487685.1.
- 2-hexadecanoyl-sn-glycerol 3-phosphate + H2O -> Glycerol 3-phosphate + 2 H+ + Hexadecanoate (n-C16:0) in the cytosol. Lysophospholipase L2 (2-acylglycerophosphotidate, n-C16:0) (EC 3.1.1.5), encoded by SL1344_RS20365 or WP_000487685.1.
- 2-hexadec-9-enoyl-sn-glycerol 3-phosphate + H2O -> Glycerol 3-phosphate + 2 H+ + Hexadecenoate (n-C16:1) in the cytosol. Lysophospholipase L2 (2-acylglycerophosphotidate, n-C16:1) (EC 3.1.1.5), encoded by SL1344_RS20365 or WP_000487685.1.
- 2-octadecanoyl-sn-glycerol 3-phosphate + H2O -> Glycerol 3-phosphate + 2 H+ + octadecanoate (n-C18:0) in the cytosol. Lysophospholipase L2 (2-acylglycerophosphotidate, n-C18:0) (EC 3.1.1.5), encoded by WP_000487685.1 or SL1344_RS20365.
- 2-octadec-11-enoyl-sn-glycerol 3-phosphate + H2O -> Glycerol 3-phosphate + 2 H+ + octadecenoate (n-C18:1) in the cytosol. Lysophospholipase L2 (2-acylglycerophosphotidate, n-C18:1) (EC 3.1.1.5), encoded by SL1344_RS20365 or WP_000487685.1.
- 2-Acyl-sn-glycero-3-phosphoethanolamine (n-C12:0) + H2O -> laurate + sn-Glycero-3-phosphoethanolamine + H+ in the cytosol. Lysophospholipase L2 (2-acylglycerophosphoethanolamine, n-C12:0) (EC 3.1.1.5), encoded by WP_000487685.1 or SL1344_RS20365.
- 2-Acyl-sn-glycero-3-phosphoethanolamine (n-C14:0) + H2O -> sn-Glycero-3-phosphoethanolamine + H+ + tetradecanoate (n-C14:0) in the cytosol. Lysophospholipase L2 (2-acylglycerophosphoethanolamine, n-C14:0) (EC 3.1.1.5), encoded by SL1344_RS20365 or WP_000487685.1.
- 2-Acyl-sn-glycero-3-phosphoethanolamine (n-C14:1) + H2O -> sn-Glycero-3-phosphoethanolamine + H+ + tetradecenoate (n-C14:1) in the cytosol. Lysophospholipase L2 (2-acylglycerophosphoethanolamine, n-C14:1) (EC 3.1.1.5), encoded by WP_000487685.1 or SL1344_RS20365.
- 2-Acyl-sn-glycero-3-phosphoethanolamine (n-C16:0) + H2O -> sn-Glycero-3-phosphoethanolamine + H+ + Hexadecanoate (n-C16:0) in the cytosol. Lysophospholipase L2 (2-acylglycerophosphoethanolamine, n-C16:0) (EC 3.1.1.5), encoded by SL1344_RS20365 or WP_000487685.1.
- 2-Acyl-sn-glycero-3-phosphoethanolamine (n-C16:1) + H2O -> sn-Glycero-3-phosphoethanolamine + H+ + Hexadecenoate (n-C16:1) in the cytosol. Lysophospholipase L2 (2-acylglycerophosphoethanolamine, n-C16:1) (EC 3.1.1.5), encoded by SL1344_RS20365 or WP_000487685.1.
- 2-Acyl-sn-glycero-3-phosphoethanolamine (n-C18:0) + H2O -> sn-Glycero-3-phosphoethanolamine + H+ + octadecanoate (n-C18:0) in the cytosol. Lysophospholipase L2 (2-acylglycerophosphoethanolamine, n-C18:0) (EC 3.1.1.5), encoded by SL1344_RS20365 or WP_000487685.1.
- 2-Acyl-sn-glycero-3-phosphoethanolamine (n-C18:1) + H2O -> sn-Glycero-3-phosphoethanolamine + H+ + octadecenoate (n-C18:1) in the cytosol. Lysophospholipase L2 (2-acylglycerophosphoethanolamine, n-C18:1) (EC 3.1.1.5), encoded by SL1344_RS20365 or WP_000487685.1.
- 2-Acyl-sn-glycero-3-phosphoglycerol (n-C12:0) + H2O -> laurate + Glycerophosphoglycerol + H+ in the cytosol. Lysophospholipase L2 (2-acylglycerophosphoglycerol, n-C12:0) (EC 3.1.1.5), encoded by WP_000487685.1 or SL1344_RS20365.
- 2-Acyl-sn-glycero-3-phosphoglycerol (n-C14:0) + H2O -> Glycerophosphoglycerol + H+ + tetradecanoate (n-C14:0) in the cytosol. Lysophospholipase L2 (2-acylglycerophosphoglycerol, n-C14:0) (EC 3.1.1.5), encoded by WP_000487685.1 or SL1344_RS20365.
- 2-Acyl-sn-glycero-3-phosphoglycerol (n-C14:1) + H2O -> Glycerophosphoglycerol + H+ + tetradecenoate (n-C14:1) in the cytosol. Lysophospholipase L2 (2-acylglycerophosphoglycerol, n-C14:1) (EC 3.1.1.5), encoded by SL1344_RS20365 or WP_000487685.1.
- 2-Acyl-sn-glycero-3-phosphoglycerol (n-C16:0) + H2O -> Glycerophosphoglycerol + H+ + Hexadecanoate (n-C16:0) in the cytosol. Lysophospholipase L2 (2-acylglycerophosphoglycerol, n-C16:0) (EC 3.1.1.5), encoded by SL1344_RS20365 or WP_000487685.1.
- 2-Acyl-sn-glycero-3-phosphoglycerol (n-C16:1) + H2O -> Glycerophosphoglycerol + H+ + Hexadecenoate (n-C16:1) in the cytosol. Lysophospholipase L2 (2-acylglycerophosphoglycerol, n-C16:1) (EC 3.1.1.5), encoded by SL1344_RS20365 or WP_000487685.1.
- 2-Acyl-sn-glycero-3-phosphoglycerol (n-C18:0) + H2O -> Glycerophosphoglycerol + H+ + octadecanoate (n-C18:0) in the cytosol. Lysophospholipase L2 (2-acylglycerophosphoglycerol, n-C18:0) (EC 3.1.1.5), encoded by WP_000487685.1 or SL1344_RS20365.
- 2-Acyl-sn-glycero-3-phosphoglycerol (n-C18:1) + H2O -> Glycerophosphoglycerol + H+ + octadecenoate (n-C18:1) in the cytosol. Lysophospholipase L2 (2-acylglycerophosphoglycerol, n-C18:1) (EC 3.1.1.5), encoded by SL1344_RS20365 or WP_000487685.1.
- H2O + Serine phosphoethanolamine <-> O-phosphonatoethanaminium(1-) + H+ + L-serine in the cytosol. Serine-phosphoethanolamine ethanolaminephosphohydrolase, encoded by SL1344_RS16460 or SL1344_RS24250.
- CTP + O-phosphonatoethanaminium(1-) + H+ -> CDP-ethanolamine(1-) + Diphosphate in the cytosol. Phosphoethanolamine Cytidyltransferase (EC 2.7.7.14), encoded by SL1344_RS03260.
- 1-alkyl 2-acylglycerol + CDP-ethanolamine(1-) + H+ -> 1-alkyl 2-acylglycerol 3-phosphoethanolamine + CMP + H2O in the cytosol. Alkyl Acylglycerol Phosphoethanolamine Transferase, encoded by SL1344_RS00635 or WP_000964141.1.
- S-Adenosyl-L-methionine + O-phosphonatoethanaminium(1-) <-> N-methylethanolaminium phosphate(1-) + S-Adenosyl-L-homocysteine + H+ in the cytosol. S-Adenosyl-L-Methionine:Ethanolamine-Phosphate N-Methyltransferase (EC 2.1.1.103), encoded by WP_000138962.1.
- N-methylethanolaminium phosphate(1-) + CTP + H+ <-> CDP-N-methylethanolamine + Diphosphate in the cytosol. CTP:N-methylethanolamine-phosphate cytidylyltransferase, encoded by WP_000741650.1 or SL1344_RS15160.